S1SBMLmodel (Benjamin-Reyes-S/MitoCore-curation-workflow): Electron transport chain CIV (part 1 of 2)
Organism: Homo sapiens
48 reactions and 19 genes.

reaction | equation | compartment | EC | gene rule | PMID
CIV MitoCore cytochrome c oxidase | Oxygen [mitochondrion] + 4 Ferrocytochrome c [mitochondrion] + 8 Proton Motive Force [mitochondrion] + 1.42986e-07 Pseudo-metabolite of protein ENSG00000198712 [sMOMENT] + 1.42986e-07 Pseudo-metabolite of protein ENSG00000178741 [sMOMENT] + 1.42986e-07 Pseudo-metabolite of protein ENSG00000135940 [sMOMENT] + 1.42986e-07 Pseudo-metabolite of protein ENSG00000164919 [sMOMENT] + 1.42986e-07 Pseudo-metabolite of protein ENSG00000127184 [sMOMENT] + 1.42986e-07 Pseudo-metabolite of protein ENSG00000131143 [sMOMENT] + 1.42986e-07 Pseudo-metabolite of protein ENSG00000111775 [sMOMENT] + 1.42986e-07 Pseudo-metabolite of protein ENSG00000126267 [sMOMENT] + 3.24327e-05 prot_pool pseudometabolite for unmeasured proteins [autoPACMEN] → 2 H2O [mitochondrion] + 4 Proton Motive Force [cytosol] + 4 Ferricytochrome c [mitochondrion] + arm reaction metabolite for splitting of CIV_MitoCore [sMOMENT] | several | 1.9.3.1 | MT-CO1 and MT-CO2 and MT-CO3 and COX5A and COX5B and COX6C and COX7B and COX7C and COX4I1 and COX6A1 and COX6B1 and COX7A1 and COX8A | -
CIV MitoCore cytochrome c oxidase | Oxygen [mitochondrion] + 4 Ferrocytochrome c [mitochondrion] + 8 Proton Motive Force [mitochondrion] + 1.42986e-07 Pseudo-metabolite of protein ENSG00000198712 [sMOMENT] + 1.42986e-07 Pseudo-metabolite of protein ENSG00000178741 [sMOMENT] + 1.42986e-07 Pseudo-metabolite of protein ENSG00000135940 [sMOMENT] + 1.42986e-07 Pseudo-metabolite of protein ENSG00000164919 [sMOMENT] + 1.42986e-07 Pseudo-metabolite of protein ENSG00000127184 [sMOMENT] + 1.42986e-07 Pseudo-metabolite of protein ENSG00000131143 [sMOMENT] + 1.42986e-07 Pseudo-metabolite of protein ENSG00000111775 [sMOMENT] + 1.42986e-07 Pseudo-metabolite of protein ENSG00000126267 [sMOMENT] + 3.25113e-05 prot_pool pseudometabolite for unmeasured proteins [autoPACMEN] → 2 H2O [mitochondrion] + 4 Proton Motive Force [cytosol] + 4 Ferricytochrome c [mitochondrion] + arm reaction metabolite for splitting of CIV_MitoCore [sMOMENT] | several | 1.9.3.1 | MT-CO1 and MT-CO2 and MT-CO3 and COX5A and COX5B and COX6C and COX7B and COX7C and COX4I1 and COX6A1 and COX6B1 and COX7A1 and COX8C | -
CIV MitoCore cytochrome c oxidase | Oxygen [mitochondrion] + 4 Ferrocytochrome c [mitochondrion] + 8 Proton Motive Force [mitochondrion] + 1.42986e-07 Pseudo-metabolite of protein ENSG00000198712 [sMOMENT] + 1.42986e-07 Pseudo-metabolite of protein ENSG00000178741 [sMOMENT] + 1.42986e-07 Pseudo-metabolite of protein ENSG00000135940 [sMOMENT] + 1.42986e-07 Pseudo-metabolite of protein ENSG00000164919 [sMOMENT] + 1.42986e-07 Pseudo-metabolite of protein ENSG00000127184 [sMOMENT] + 1.42986e-07 Pseudo-metabolite of protein ENSG00000131143 [sMOMENT] + 1.42986e-07 Pseudo-metabolite of protein ENSG00000111775 [sMOMENT] + 1.42986e-07 Pseudo-metabolite of protein ENSG00000126267 [sMOMENT] + 1.42986e-07 Pseudo-metabolite of protein ENSG00000112695 [sMOMENT] + 3.24724e-05 prot_pool pseudometabolite for unmeasured proteins [autoPACMEN] → 2 H2O [mitochondrion] + 4 Proton Motive Force [cytosol] + 4 Ferricytochrome c [mitochondrion] + arm reaction metabolite for splitting of CIV_MitoCore [sMOMENT] | several | 1.9.3.1 | MT-CO1 and MT-CO2 and MT-CO3 and COX5A and COX5B and COX6C and COX7B and COX7C and COX4I1 and COX6A1 and COX6B1 and COX7A2 and COX8A | -
CIV MitoCore cytochrome c oxidase | Oxygen [mitochondrion] + 4 Ferrocytochrome c [mitochondrion] + 8 Proton Motive Force [mitochondrion] + 1.42986e-07 Pseudo-metabolite of protein ENSG00000198712 [sMOMENT] + 1.42986e-07 Pseudo-metabolite of protein ENSG00000178741 [sMOMENT] + 1.42986e-07 Pseudo-metabolite of protein ENSG00000135940 [sMOMENT] + 1.42986e-07 Pseudo-metabolite of protein ENSG00000164919 [sMOMENT] + 1.42986e-07 Pseudo-metabolite of protein ENSG00000127184 [sMOMENT] + 1.42986e-07 Pseudo-metabolite of protein ENSG00000131143 [sMOMENT] + 1.42986e-07 Pseudo-metabolite of protein ENSG00000111775 [sMOMENT] + 1.42986e-07 Pseudo-metabolite of protein ENSG00000126267 [sMOMENT] + 1.42986e-07 Pseudo-metabolite of protein ENSG00000112695 [sMOMENT] + 3.25511e-05 prot_pool pseudometabolite for unmeasured proteins [autoPACMEN] → 2 H2O [mitochondrion] + 4 Proton Motive Force [cytosol] + 4 Ferricytochrome c [mitochondrion] + arm reaction metabolite for splitting of CIV_MitoCore [sMOMENT] | several | 1.9.3.1 | MT-CO1 and MT-CO2 and MT-CO3 and COX5A and COX5B and COX6C and COX7B and COX7C and COX4I1 and COX6A1 and COX6B1 and COX7A2 and COX8C | -
CIV MitoCore cytochrome c oxidase | Oxygen [mitochondrion] + 4 Ferrocytochrome c [mitochondrion] + 8 Proton Motive Force [mitochondrion] + 1.42986e-07 Pseudo-metabolite of protein ENSG00000198712 [sMOMENT] + 1.42986e-07 Pseudo-metabolite of protein ENSG00000178741 [sMOMENT] + 1.42986e-07 Pseudo-metabolite of protein ENSG00000135940 [sMOMENT] + 1.42986e-07 Pseudo-metabolite of protein ENSG00000164919 [sMOMENT] + 1.42986e-07 Pseudo-metabolite of protein ENSG00000127184 [sMOMENT] + 1.42986e-07 Pseudo-metabolite of protein ENSG00000131143 [sMOMENT] + 1.42986e-07 Pseudo-metabolite of protein ENSG00000111775 [sMOMENT] + 1.42986e-07 Pseudo-metabolite of protein ENSG00000126267 [sMOMENT] + 3.29327e-05 prot_pool pseudometabolite for unmeasured proteins [autoPACMEN] → 2 H2O [mitochondrion] + 4 Proton Motive Force [cytosol] + 4 Ferricytochrome c [mitochondrion] + arm reaction metabolite for splitting of CIV_MitoCore [sMOMENT] | several | 1.9.3.1 | MT-CO1 and MT-CO2 and MT-CO3 and COX5A and COX5B and COX6C and COX7B and COX7C and COX4I1 and COX6A1 and COX6B1 and COX7A2L and COX8A | -
CIV MitoCore cytochrome c oxidase | Oxygen [mitochondrion] + 4 Ferrocytochrome c [mitochondrion] + 8 Proton Motive Force [mitochondrion] + 1.42986e-07 Pseudo-metabolite of protein ENSG00000198712 [sMOMENT] + 1.42986e-07 Pseudo-metabolite of protein ENSG00000178741 [sMOMENT] + 1.42986e-07 Pseudo-metabolite of protein ENSG00000135940 [sMOMENT] + 1.42986e-07 Pseudo-metabolite of protein ENSG00000164919 [sMOMENT] + 1.42986e-07 Pseudo-metabolite of protein ENSG00000127184 [sMOMENT] + 1.42986e-07 Pseudo-metabolite of protein ENSG00000131143 [sMOMENT] + 1.42986e-07 Pseudo-metabolite of protein ENSG00000111775 [sMOMENT] + 1.42986e-07 Pseudo-metabolite of protein ENSG00000126267 [sMOMENT] + 3.30114e-05 prot_pool pseudometabolite for unmeasured proteins [autoPACMEN] → 2 H2O [mitochondrion] + 4 Proton Motive Force [cytosol] + 4 Ferricytochrome c [mitochondrion] + arm reaction metabolite for splitting of CIV_MitoCore [sMOMENT] | several | 1.9.3.1 | MT-CO1 and MT-CO2 and MT-CO3 and COX5A and COX5B and COX6C and COX7B and COX7C and COX4I1 and COX6A1 and COX6B1 and COX7A2L and COX8C | -
CIV MitoCore cytochrome c oxidase | Oxygen [mitochondrion] + 4 Ferrocytochrome c [mitochondrion] + 8 Proton Motive Force [mitochondrion] + 1.42986e-07 Pseudo-metabolite of protein ENSG00000198712 [sMOMENT] + 1.42986e-07 Pseudo-metabolite of protein ENSG00000178741 [sMOMENT] + 1.42986e-07 Pseudo-metabolite of protein ENSG00000135940 [sMOMENT] + 1.42986e-07 Pseudo-metabolite of protein ENSG00000164919 [sMOMENT] + 1.42986e-07 Pseudo-metabolite of protein ENSG00000127184 [sMOMENT] + 1.42986e-07 Pseudo-metabolite of protein ENSG00000131143 [sMOMENT] + 1.42986e-07 Pseudo-metabolite of protein ENSG00000111775 [sMOMENT] + 3.24809e-05 prot_pool pseudometabolite for unmeasured proteins [autoPACMEN] → 2 H2O [mitochondrion] + 4 Proton Motive Force [cytosol] + 4 Ferricytochrome c [mitochondrion] + arm reaction metabolite for splitting of CIV_MitoCore [sMOMENT] | several | 1.9.3.1 | MT-CO1 and MT-CO2 and MT-CO3 and COX5A and COX5B and COX6C and COX7B and COX7C and COX4I1 and COX6A1 and COX6B2 and COX7A1 and COX8A | -
CIV MitoCore cytochrome c oxidase | Oxygen [mitochondrion] + 4 Ferrocytochrome c [mitochondrion] + 8 Proton Motive Force [mitochondrion] + 1.42986e-07 Pseudo-metabolite of protein ENSG00000198712 [sMOMENT] + 1.42986e-07 Pseudo-metabolite of protein ENSG00000178741 [sMOMENT] + 1.42986e-07 Pseudo-metabolite of protein ENSG00000135940 [sMOMENT] + 1.42986e-07 Pseudo-metabolite of protein ENSG00000164919 [sMOMENT] + 1.42986e-07 Pseudo-metabolite of protein ENSG00000127184 [sMOMENT] + 1.42986e-07 Pseudo-metabolite of protein ENSG00000131143 [sMOMENT] + 1.42986e-07 Pseudo-metabolite of protein ENSG00000111775 [sMOMENT] + 3.25595e-05 prot_pool pseudometabolite for unmeasured proteins [autoPACMEN] → 2 H2O [mitochondrion] + 4 Proton Motive Force [cytosol] + 4 Ferricytochrome c [mitochondrion] + arm reaction metabolite for splitting of CIV_MitoCore [sMOMENT] | several | 1.9.3.1 | MT-CO1 and MT-CO2 and MT-CO3 and COX5A and COX5B and COX6C and COX7B and COX7C and COX4I1 and COX6A1 and COX6B2 and COX7A1 and COX8C | -
CIV MitoCore cytochrome c oxidase | Oxygen [mitochondrion] + 4 Ferrocytochrome c [mitochondrion] + 8 Proton Motive Force [mitochondrion] + 1.42986e-07 Pseudo-metabolite of protein ENSG00000198712 [sMOMENT] + 1.42986e-07 Pseudo-metabolite of protein ENSG00000178741 [sMOMENT] + 1.42986e-07 Pseudo-metabolite of protein ENSG00000135940 [sMOMENT] + 1.42986e-07 Pseudo-metabolite of protein ENSG00000164919 [sMOMENT] + 1.42986e-07 Pseudo-metabolite of protein ENSG00000127184 [sMOMENT] + 1.42986e-07 Pseudo-metabolite of protein ENSG00000131143 [sMOMENT] + 1.42986e-07 Pseudo-metabolite of protein ENSG00000111775 [sMOMENT] + 1.42986e-07 Pseudo-metabolite of protein ENSG00000112695 [sMOMENT] + 3.25206e-05 prot_pool pseudometabolite for unmeasured proteins [autoPACMEN] → 2 H2O [mitochondrion] + 4 Proton Motive Force [cytosol] + 4 Ferricytochrome c [mitochondrion] + arm reaction metabolite for splitting of CIV_MitoCore [sMOMENT] | several | 1.9.3.1 | MT-CO1 and MT-CO2 and MT-CO3 and COX5A and COX5B and COX6C and COX7B and COX7C and COX4I1 and COX6A1 and COX6B2 and COX7A2 and COX8A | -
CIV MitoCore cytochrome c oxidase | Oxygen [mitochondrion] + 4 Ferrocytochrome c [mitochondrion] + 8 Proton Motive Force [mitochondrion] + 1.42986e-07 Pseudo-metabolite of protein ENSG00000198712 [sMOMENT] + 1.42986e-07 Pseudo-metabolite of protein ENSG00000178741 [sMOMENT] + 1.42986e-07 Pseudo-metabolite of protein ENSG00000135940 [sMOMENT] + 1.42986e-07 Pseudo-metabolite of protein ENSG00000164919 [sMOMENT] + 1.42986e-07 Pseudo-metabolite of protein ENSG00000127184 [sMOMENT] + 1.42986e-07 Pseudo-metabolite of protein ENSG00000131143 [sMOMENT] + 1.42986e-07 Pseudo-metabolite of protein ENSG00000111775 [sMOMENT] + 1.42986e-07 Pseudo-metabolite of protein ENSG00000112695 [sMOMENT] + 3.25993e-05 prot_pool pseudometabolite for unmeasured proteins [autoPACMEN] → 2 H2O [mitochondrion] + 4 Proton Motive Force [cytosol] + 4 Ferricytochrome c [mitochondrion] + arm reaction metabolite for splitting of CIV_MitoCore [sMOMENT] | several | 1.9.3.1 | MT-CO1 and MT-CO2 and MT-CO3 and COX5A and COX5B and COX6C and COX7B and COX7C and COX4I1 and COX6A1 and COX6B2 and COX7A2 and COX8C | -
CIV MitoCore cytochrome c oxidase | Oxygen [mitochondrion] + 4 Ferrocytochrome c [mitochondrion] + 8 Proton Motive Force [mitochondrion] + 1.42986e-07 Pseudo-metabolite of protein ENSG00000198712 [sMOMENT] + 1.42986e-07 Pseudo-metabolite of protein ENSG00000178741 [sMOMENT] + 1.42986e-07 Pseudo-metabolite of protein ENSG00000135940 [sMOMENT] + 1.42986e-07 Pseudo-metabolite of protein ENSG00000164919 [sMOMENT] + 1.42986e-07 Pseudo-metabolite of protein ENSG00000127184 [sMOMENT] + 1.42986e-07 Pseudo-metabolite of protein ENSG00000131143 [sMOMENT] + 1.42986e-07 Pseudo-metabolite of protein ENSG00000111775 [sMOMENT] + 3.29809e-05 prot_pool pseudometabolite for unmeasured proteins [autoPACMEN] → 2 H2O [mitochondrion] + 4 Proton Motive Force [cytosol] + 4 Ferricytochrome c [mitochondrion] + arm reaction metabolite for splitting of CIV_MitoCore [sMOMENT] | several | 1.9.3.1 | MT-CO1 and MT-CO2 and MT-CO3 and COX5A and COX5B and COX6C and COX7B and COX7C and COX4I1 and COX6A1 and COX6B2 and COX7A2L and COX8A | -
CIV MitoCore cytochrome c oxidase | Oxygen [mitochondrion] + 4 Ferrocytochrome c [mitochondrion] + 8 Proton Motive Force [mitochondrion] + 1.42986e-07 Pseudo-metabolite of protein ENSG00000198712 [sMOMENT] + 1.42986e-07 Pseudo-metabolite of protein ENSG00000178741 [sMOMENT] + 1.42986e-07 Pseudo-metabolite of protein ENSG00000135940 [sMOMENT] + 1.42986e-07 Pseudo-metabolite of protein ENSG00000164919 [sMOMENT] + 1.42986e-07 Pseudo-metabolite of protein ENSG00000127184 [sMOMENT] + 1.42986e-07 Pseudo-metabolite of protein ENSG00000131143 [sMOMENT] + 1.42986e-07 Pseudo-metabolite of protein ENSG00000111775 [sMOMENT] + 3.30595e-05 prot_pool pseudometabolite for unmeasured proteins [autoPACMEN] → 2 H2O [mitochondrion] + 4 Proton Motive Force [cytosol] + 4 Ferricytochrome c [mitochondrion] + arm reaction metabolite for splitting of CIV_MitoCore [sMOMENT] | several | 1.9.3.1 | MT-CO1 and MT-CO2 and MT-CO3 and COX5A and COX5B and COX6C and COX7B and COX7C and COX4I1 and COX6A1 and COX6B2 and COX7A2L and COX8C | -
CIV MitoCore cytochrome c oxidase | Oxygen [mitochondrion] + 4 Ferrocytochrome c [mitochondrion] + 8 Proton Motive Force [mitochondrion] + 1.42986e-07 Pseudo-metabolite of protein ENSG00000198712 [sMOMENT] + 1.42986e-07 Pseudo-metabolite of protein ENSG00000178741 [sMOMENT] + 1.42986e-07 Pseudo-metabolite of protein ENSG00000135940 [sMOMENT] + 1.42986e-07 Pseudo-metabolite of protein ENSG00000164919 [sMOMENT] + 1.42986e-07 Pseudo-metabolite of protein ENSG00000127184 [sMOMENT] + 1.42986e-07 Pseudo-metabolite of protein ENSG00000131143 [sMOMENT] + 1.42986e-07 Pseudo-metabolite of protein ENSG00000126267 [sMOMENT] + 3.22411e-05 prot_pool pseudometabolite for unmeasured proteins [autoPACMEN] → 2 H2O [mitochondrion] + 4 Proton Motive Force [cytosol] + 4 Ferricytochrome c [mitochondrion] + arm reaction metabolite for splitting of CIV_MitoCore [sMOMENT] | several | 1.9.3.1 | MT-CO1 and MT-CO2 and MT-CO3 and COX5A and COX5B and COX6C and COX7B and COX7C and COX4I1 and COX6A2 and COX6B1 and COX7A1 and COX8A | -
CIV MitoCore cytochrome c oxidase | Oxygen [mitochondrion] + 4 Ferrocytochrome c [mitochondrion] + 8 Proton Motive Force [mitochondrion] + 1.42986e-07 Pseudo-metabolite of protein ENSG00000198712 [sMOMENT] + 1.42986e-07 Pseudo-metabolite of protein ENSG00000178741 [sMOMENT] + 1.42986e-07 Pseudo-metabolite of protein ENSG00000135940 [sMOMENT] + 1.42986e-07 Pseudo-metabolite of protein ENSG00000164919 [sMOMENT] + 1.42986e-07 Pseudo-metabolite of protein ENSG00000127184 [sMOMENT] + 1.42986e-07 Pseudo-metabolite of protein ENSG00000131143 [sMOMENT] + 1.42986e-07 Pseudo-metabolite of protein ENSG00000126267 [sMOMENT] + 3.23197e-05 prot_pool pseudometabolite for unmeasured proteins [autoPACMEN] → 2 H2O [mitochondrion] + 4 Proton Motive Force [cytosol] + 4 Ferricytochrome c [mitochondrion] + arm reaction metabolite for splitting of CIV_MitoCore [sMOMENT] | several | 1.9.3.1 | MT-CO1 and MT-CO2 and MT-CO3 and COX5A and COX5B and COX6C and COX7B and COX7C and COX4I1 and COX6A2 and COX6B1 and COX7A1 and COX8C | -
CIV MitoCore cytochrome c oxidase | Oxygen [mitochondrion] + 4 Ferrocytochrome c [mitochondrion] + 8 Proton Motive Force [mitochondrion] + 1.42986e-07 Pseudo-metabolite of protein ENSG00000198712 [sMOMENT] + 1.42986e-07 Pseudo-metabolite of protein ENSG00000178741 [sMOMENT] + 1.42986e-07 Pseudo-metabolite of protein ENSG00000135940 [sMOMENT] + 1.42986e-07 Pseudo-metabolite of protein ENSG00000164919 [sMOMENT] + 1.42986e-07 Pseudo-metabolite of protein ENSG00000127184 [sMOMENT] + 1.42986e-07 Pseudo-metabolite of protein ENSG00000131143 [sMOMENT] + 1.42986e-07 Pseudo-metabolite of protein ENSG00000126267 [sMOMENT] + 1.42986e-07 Pseudo-metabolite of protein ENSG00000112695 [sMOMENT] + 3.22808e-05 prot_pool pseudometabolite for unmeasured proteins [autoPACMEN] → 2 H2O [mitochondrion] + 4 Proton Motive Force [cytosol] + 4 Ferricytochrome c [mitochondrion] + arm reaction metabolite for splitting of CIV_MitoCore [sMOMENT] | several | 1.9.3.1 | MT-CO1 and MT-CO2 and MT-CO3 and COX5A and COX5B and COX6C and COX7B and COX7C and COX4I1 and COX6A2 and COX6B1 and COX7A2 and COX8A | -
CIV MitoCore cytochrome c oxidase | Oxygen [mitochondrion] + 4 Ferrocytochrome c [mitochondrion] + 8 Proton Motive Force [mitochondrion] + 1.42986e-07 Pseudo-metabolite of protein ENSG00000198712 [sMOMENT] + 1.42986e-07 Pseudo-metabolite of protein ENSG00000178741 [sMOMENT] + 1.42986e-07 Pseudo-metabolite of protein ENSG00000135940 [sMOMENT] + 1.42986e-07 Pseudo-metabolite of protein ENSG00000164919 [sMOMENT] + 1.42986e-07 Pseudo-metabolite of protein ENSG00000127184 [sMOMENT] + 1.42986e-07 Pseudo-metabolite of protein ENSG00000131143 [sMOMENT] + 1.42986e-07 Pseudo-metabolite of protein ENSG00000126267 [sMOMENT] + 1.42986e-07 Pseudo-metabolite of protein ENSG00000112695 [sMOMENT] + 3.23595e-05 prot_pool pseudometabolite for unmeasured proteins [autoPACMEN] → 2 H2O [mitochondrion] + 4 Proton Motive Force [cytosol] + 4 Ferricytochrome c [mitochondrion] + arm reaction metabolite for splitting of CIV_MitoCore [sMOMENT] | several | 1.9.3.1 | MT-CO1 and MT-CO2 and MT-CO3 and COX5A and COX5B and COX6C and COX7B and COX7C and COX4I1 and COX6A2 and COX6B1 and COX7A2 and COX8C | -
CIV MitoCore cytochrome c oxidase | Oxygen [mitochondrion] + 4 Ferrocytochrome c [mitochondrion] + 8 Proton Motive Force [mitochondrion] + 1.42986e-07 Pseudo-metabolite of protein ENSG00000198712 [sMOMENT] + 1.42986e-07 Pseudo-metabolite of protein ENSG00000178741 [sMOMENT] + 1.42986e-07 Pseudo-metabolite of protein ENSG00000135940 [sMOMENT] + 1.42986e-07 Pseudo-metabolite of protein ENSG00000164919 [sMOMENT] + 1.42986e-07 Pseudo-metabolite of protein ENSG00000127184 [sMOMENT] + 1.42986e-07 Pseudo-metabolite of protein ENSG00000131143 [sMOMENT] + 1.42986e-07 Pseudo-metabolite of protein ENSG00000126267 [sMOMENT] + 3.27411e-05 prot_pool pseudometabolite for unmeasured proteins [autoPACMEN] → 2 H2O [mitochondrion] + 4 Proton Motive Force [cytosol] + 4 Ferricytochrome c [mitochondrion] + arm reaction metabolite for splitting of CIV_MitoCore [sMOMENT] | several | 1.9.3.1 | MT-CO1 and MT-CO2 and MT-CO3 and COX5A and COX5B and COX6C and COX7B and COX7C and COX4I1 and COX6A2 and COX6B1 and COX7A2L and COX8A | -
CIV MitoCore cytochrome c oxidase | Oxygen [mitochondrion] + 4 Ferrocytochrome c [mitochondrion] + 8 Proton Motive Force [mitochondrion] + 1.42986e-07 Pseudo-metabolite of protein ENSG00000198712 [sMOMENT] + 1.42986e-07 Pseudo-metabolite of protein ENSG00000178741 [sMOMENT] + 1.42986e-07 Pseudo-metabolite of protein ENSG00000135940 [sMOMENT] + 1.42986e-07 Pseudo-metabolite of protein ENSG00000164919 [sMOMENT] + 1.42986e-07 Pseudo-metabolite of protein ENSG00000127184 [sMOMENT] + 1.42986e-07 Pseudo-metabolite of protein ENSG00000131143 [sMOMENT] + 1.42986e-07 Pseudo-metabolite of protein ENSG00000126267 [sMOMENT] + 3.28198e-05 prot_pool pseudometabolite for unmeasured proteins [autoPACMEN] → 2 H2O [mitochondrion] + 4 Proton Motive Force [cytosol] + 4 Ferricytochrome c [mitochondrion] + arm reaction metabolite for splitting of CIV_MitoCore [sMOMENT] | several | 1.9.3.1 | MT-CO1 and MT-CO2 and MT-CO3 and COX5A and COX5B and COX6C and COX7B and COX7C and COX4I1 and COX6A2 and COX6B1 and COX7A2L and COX8C | -
CIV MitoCore cytochrome c oxidase | Oxygen [mitochondrion] + 4 Ferrocytochrome c [mitochondrion] + 8 Proton Motive Force [mitochondrion] + 1.42986e-07 Pseudo-metabolite of protein ENSG00000198712 [sMOMENT] + 1.42986e-07 Pseudo-metabolite of protein ENSG00000178741 [sMOMENT] + 1.42986e-07 Pseudo-metabolite of protein ENSG00000135940 [sMOMENT] + 1.42986e-07 Pseudo-metabolite of protein ENSG00000164919 [sMOMENT] + 1.42986e-07 Pseudo-metabolite of protein ENSG00000127184 [sMOMENT] + 1.42986e-07 Pseudo-metabolite of protein ENSG00000131143 [sMOMENT] + 3.22893e-05 prot_pool pseudometabolite for unmeasured proteins [autoPACMEN] → 2 H2O [mitochondrion] + 4 Proton Motive Force [cytosol] + 4 Ferricytochrome c [mitochondrion] + arm reaction metabolite for splitting of CIV_MitoCore [sMOMENT] | several | 1.9.3.1 | MT-CO1 and MT-CO2 and MT-CO3 and COX5A and COX5B and COX6C and COX7B and COX7C and COX4I1 and COX6A2 and COX6B2 and COX7A1 and COX8A | -
CIV MitoCore cytochrome c oxidase | Oxygen [mitochondrion] + 4 Ferrocytochrome c [mitochondrion] + 8 Proton Motive Force [mitochondrion] + 1.42986e-07 Pseudo-metabolite of protein ENSG00000198712 [sMOMENT] + 1.42986e-07 Pseudo-metabolite of protein ENSG00000178741 [sMOMENT] + 1.42986e-07 Pseudo-metabolite of protein ENSG00000135940 [sMOMENT] + 1.42986e-07 Pseudo-metabolite of protein ENSG00000164919 [sMOMENT] + 1.42986e-07 Pseudo-metabolite of protein ENSG00000127184 [sMOMENT] + 1.42986e-07 Pseudo-metabolite of protein ENSG00000131143 [sMOMENT] + 3.23679e-05 prot_pool pseudometabolite for unmeasured proteins [autoPACMEN] → 2 H2O [mitochondrion] + 4 Proton Motive Force [cytosol] + 4 Ferricytochrome c [mitochondrion] + arm reaction metabolite for splitting of CIV_MitoCore [sMOMENT] | several | 1.9.3.1 | MT-CO1 and MT-CO2 and MT-CO3 and COX5A and COX5B and COX6C and COX7B and COX7C and COX4I1 and COX6A2 and COX6B2 and COX7A1 and COX8C | -
CIV MitoCore cytochrome c oxidase | Oxygen [mitochondrion] + 4 Ferrocytochrome c [mitochondrion] + 8 Proton Motive Force [mitochondrion] + 1.42986e-07 Pseudo-metabolite of protein ENSG00000198712 [sMOMENT] + 1.42986e-07 Pseudo-metabolite of protein ENSG00000178741 [sMOMENT] + 1.42986e-07 Pseudo-metabolite of protein ENSG00000135940 [sMOMENT] + 1.42986e-07 Pseudo-metabolite of protein ENSG00000164919 [sMOMENT] + 1.42986e-07 Pseudo-metabolite of protein ENSG00000127184 [sMOMENT] + 1.42986e-07 Pseudo-metabolite of protein ENSG00000131143 [sMOMENT] + 1.42986e-07 Pseudo-metabolite of protein ENSG00000112695 [sMOMENT] + 3.2329e-05 prot_pool pseudometabolite for unmeasured proteins [autoPACMEN] → 2 H2O [mitochondrion] + 4 Proton Motive Force [cytosol] + 4 Ferricytochrome c [mitochondrion] + arm reaction metabolite for splitting of CIV_MitoCore [sMOMENT] | several | 1.9.3.1 | MT-CO1 and MT-CO2 and MT-CO3 and COX5A and COX5B and COX6C and COX7B and COX7C and COX4I1 and COX6A2 and COX6B2 and COX7A2 and COX8A | -
CIV MitoCore cytochrome c oxidase | Oxygen [mitochondrion] + 4 Ferrocytochrome c [mitochondrion] + 8 Proton Motive Force [mitochondrion] + 1.42986e-07 Pseudo-metabolite of protein ENSG00000198712 [sMOMENT] + 1.42986e-07 Pseudo-metabolite of protein ENSG00000178741 [sMOMENT] + 1.42986e-07 Pseudo-metabolite of protein ENSG00000135940 [sMOMENT] + 1.42986e-07 Pseudo-metabolite of protein ENSG00000164919 [sMOMENT] + 1.42986e-07 Pseudo-metabolite of protein ENSG00000127184 [sMOMENT] + 1.42986e-07 Pseudo-metabolite of protein ENSG00000131143 [sMOMENT] + 1.42986e-07 Pseudo-metabolite of protein ENSG00000112695 [sMOMENT] + 3.24077e-05 prot_pool pseudometabolite for unmeasured proteins [autoPACMEN] → 2 H2O [mitochondrion] + 4 Proton Motive Force [cytosol] + 4 Ferricytochrome c [mitochondrion] + arm reaction metabolite for splitting of CIV_MitoCore [sMOMENT] | several | 1.9.3.1 | MT-CO1 and MT-CO2 and MT-CO3 and COX5A and COX5B and COX6C and COX7B and COX7C and COX4I1 and COX6A2 and COX6B2 and COX7A2 and COX8C | -
CIV MitoCore cytochrome c oxidase | Oxygen [mitochondrion] + 4 Ferrocytochrome c [mitochondrion] + 8 Proton Motive Force [mitochondrion] + 1.42986e-07 Pseudo-metabolite of protein ENSG00000198712 [sMOMENT] + 1.42986e-07 Pseudo-metabolite of protein ENSG00000178741 [sMOMENT] + 1.42986e-07 Pseudo-metabolite of protein ENSG00000135940 [sMOMENT] + 1.42986e-07 Pseudo-metabolite of protein ENSG00000164919 [sMOMENT] + 1.42986e-07 Pseudo-metabolite of protein ENSG00000127184 [sMOMENT] + 1.42986e-07 Pseudo-metabolite of protein ENSG00000131143 [sMOMENT] + 3.27893e-05 prot_pool pseudometabolite for unmeasured proteins [autoPACMEN] → 2 H2O [mitochondrion] + 4 Proton Motive Force [cytosol] + 4 Ferricytochrome c [mitochondrion] + arm reaction metabolite for splitting of CIV_MitoCore [sMOMENT] | several | 1.9.3.1 | MT-CO1 and MT-CO2 and MT-CO3 and COX5A and COX5B and COX6C and COX7B and COX7C and COX4I1 and COX6A2 and COX6B2 and COX7A2L and COX8A | -
CIV MitoCore cytochrome c oxidase | Oxygen [mitochondrion] + 4 Ferrocytochrome c [mitochondrion] + 8 Proton Motive Force [mitochondrion] + 1.42986e-07 Pseudo-metabolite of protein ENSG00000198712 [sMOMENT] + 1.42986e-07 Pseudo-metabolite of protein ENSG00000178741 [sMOMENT] + 1.42986e-07 Pseudo-metabolite of protein ENSG00000135940 [sMOMENT] + 1.42986e-07 Pseudo-metabolite of protein ENSG00000164919 [sMOMENT] + 1.42986e-07 Pseudo-metabolite of protein ENSG00000127184 [sMOMENT] + 1.42986e-07 Pseudo-metabolite of protein ENSG00000131143 [sMOMENT] + 3.28679e-05 prot_pool pseudometabolite for unmeasured proteins [autoPACMEN] → 2 H2O [mitochondrion] + 4 Proton Motive Force [cytosol] + 4 Ferricytochrome c [mitochondrion] + arm reaction metabolite for splitting of CIV_MitoCore [sMOMENT] | several | 1.9.3.1 | MT-CO1 and MT-CO2 and MT-CO3 and COX5A and COX5B and COX6C and COX7B and COX7C and COX4I1 and COX6A2 and COX6B2 and COX7A2L and COX8C | -